Shigella_flexneri_2a_str._2457T_SEED_model (yw595/SEED): Folate Biosynthesis
Organism: Shigella flexneri 2a str. 2457T
19 reactions and 15 genes.

reaction | equation | compartment | EC | gene rule | PMID
2-Amino-4-hydroxy-6-(D-erythro-1,2,3-trihydroxypropyl)-7,8- | Dihydroneopterin <-> Glycolaldehyde + 6-hydroxymethyl dihydropterin | cytosol | 4.1.2.25 | peg.2835 | -
ATP:2-amino-4-hydroxy-6-hydroxymethyl-7,8-dihydropteridine | ATP + 6-hydroxymethyl dihydropterin <-> AMP + 2-Amino-4-hydroxy-6-hydroxymethyl-7-8-dihydropteridinediphosphate | cytosol | 2.7.6.3 | peg.131 | -
2-Amino-4-hydroxy-6-hydroxymethyl-7,8-dihydropteridine- | ABEE + 2-Amino-4-hydroxy-6-hydroxymethyl-7-8-dihydropteridinediphosphate -> PPi + Dihydropteroate | cytosol | 2.5.1.15 | (peg.2311) or (peg.2944) | -
2-Amino-4-hydroxy-6-hydroxymethyl-7,8-dihydropteridine:4- | ABEE + 6-hydroxymethyl dihydropterin <-> H2O + Dihydropteroate | cytosol | 2.5.1.15 | (peg.2311) or (peg.2944) | -
7,8-dihydropteroate:L-glutamate ligase (ADP-forming) | ATP + L-Glutamate + Dihydropteroate -> ADP + Phosphate + H+ + Dihydrofolate | cytosol | 6.3.2.17 | peg.2170 | -
5,6,7,8-Tetrahydrofolate:NADP+ oxidoreductase | NADP + Tetrahydrofolate <-> NADPH + H+ + Dihydrofolate | cytosol | 1.5.1.3 | (peg.1549) or (peg.44) | -
Dihydrofolate:NADP+ oxidoreductase | NADP + Dihydrofolate <-> NADPH + H+ + Folate | cytosol | 1.5.1.3 | (peg.1549) or (peg.44) | -
2'-Deoxyguanosine 5'-triphosphate pyrophosphohydrolase | H2O + dGTP -> PPi + dGMP | cytosol | 3.6.1.19 | peg.2557 | -
5,10-Methylenetetrahydrofolate:glycine hydroxymethyltransferase | H2O + Glycine + 5-10-Methylenetetrahydrofolate <-> L-Serine + Tetrahydrofolate | cytosol | 2.1.2.1 | peg.2367 | -
Tetrahydrofolate:L-glutamate gamma-ligase (ADP-forming) | ATP + L-Glutamate + Tetrahydrofolate -> ADP + Phosphate + H+ + THF-L-glutamate | cytosol | 6.3.2.17 | peg.2170 | -
XTP pyrophosphohydrolase | H2O + XTP -> PPi + XMP | cytosol | 3.6.1.19 | peg.2557 | -
5,10-methylenetetrahydrofolate:NADP+ oxidoreductase | NADP + 5-10-Methylenetetrahydrofolate <-> NADPH + 5-10-Methenyltetrahydrofolate | cytosol | 1.5.1.5 | peg.442 | -
chorismate:L-glutamine aminotransferase | L-Glutamine + Chorismate <-> L-Glutamate + ADC | cytosol | 2.6.1.85 | (peg.1215) or (peg.1363) or (peg.3783) | -
4-amino-4-deoxychorismate pyruvate-lyase | ADC -> Pyruvate + H+ + ABEE | cytosol | 4.1.3.38 | peg.1059 | -
2'-Deoxyinosine-5'-triphosphate pyrophosphohydrolase | H2O + dITP -> PPi + dIMP | cytosol | 3.6.1.19 | peg.2557 | -
Uridine triphosphate pyrophosphohydrolase | H2O + UTP -> PPi + UMP | cytosol | 3.6.1.8 | peg.2557 | -
dUTP nucleotidohydrolase | H2O + dUTP -> PPi + dUMP | cytosol | 3.6.1.23 | (peg.2557) or (peg.3513) | -
Guanosine 5'-triphosphate pyrophosphohydrolase | H2O + GTP -> PPi + GMP | cytosol | 3.6.1.8 | peg.2557 | -
Inosine 5'-triphosphate pyrophosphohydrolase | H2O + ITP -> PPi + IMP | cytosol | 3.6.1.8 | peg.2557 | -

Genes: peg.2311, peg.2944, peg.1059, peg.2835, peg.2557, peg.2367, peg.442, peg.2170, peg.131, peg.1215, peg.1363, peg.3783, peg.3513, peg.1549, peg.44